Lysine metabolism in Escherichia coli O157 H7 str 1044
Subsystem of AGORA2 Escherichia coli O157 H7 str 1044, a genome-scale metabolic model of Escherichia coli O157 H7 str 1044, version 2.01. It holds 21 reactions and 21 genes.

1. Lysine biosynthesis AAA pathway 2/AcetylCoA to Lysine (ACCOALYS2)
   N2-Acetyl-L-aminoadipyl-delta-phosphate + NADPH => N2-Acetyl-L-aminoadipate semialdehyde + NADP+ + phosphate  (cytosol)
   Genes: ECOA_RS00415 or WP_000799956.1

2. N2-(D-1-carboxylethyl)-L-lysine:NADP+ oxidoreductase (L-lysine-forming) (CELYSOR)
   H2O + Lysopine + NADP+ <=> H+ + L-lysine + NADPH + Pyruvate  (cytosol)
   Genes: WP_001301911.1 or ECOA_RS08960

3. Lysine 2,3-aminomutase (EC 5.4.3.2) (LYSAM)
   L-lysine <=> (3S)-3,6-Diaminohexanoate  (cytosol)
   Genes: ECOA_RS20260

4. lysine decarboxylase (LYSDC), EC 4.1.1.18
   H+ + L-lysine => 1,5-Diaminopentane + CO2  (cytosol)
   Genes: (WP_000978640.1 or WP_001295380.1) or ECOA_RS20335 or ECOA_RS06135

5. Cadaverine aminotranferase (DAPAT)
   1,5-Diaminopentane + 2-Oxoglutarate => L-glutamate + H2O + H+ + Piperideine  (cytosol)

6. 5-aminopentanoate:2-oxoglutarate aminotransferase (APTNAT), EC 2.6.1.48
   5-Aminopentanoate + 2-Oxoglutarate <=> L-glutamate + 5-Oxopentanoate  (cytosol)

7. succinyldiaminopimelate transaminase (SDPTA), EC 2.6.1.17
   2-Oxoglutarate + N-Succinyl-LL-2,6-diaminoheptanedioate <=> L-glutamate + N-Succinyl-2-L-amino-6-oxoheptanedioate  (cytosol)
   Genes: ECOA_RS00090

8. glutarate-semialdehyde:NAD+ oxidoreductase (OXPTNDH), EC 1.2.1.20
   H2O + NAD+ + 5-Oxopentanoate <=> Glutarate + 2 H+ + NADH  (cytosol)

9. glutaryl-CoA synthetase (GLCOAS), EC 6.2.1.6
   ATP + CoA + Glutarate => ADP + glutaryl-CoA(5-) + phosphate  (cytosol)

10. Piperideine dehydrogenase (PPRDNDH), EC 1.5.1
   2 H2O + NAD+ + Piperideine => 5-Aminopentanoate + H+ + NADH  (cytosol)

11. Lysine racemase (LYSR)
   L-lysine <=> D-lysine  (cytosol)
   Genes: ECOA_RS0126160 or ECOA_RS23875

12. D-2,6-Diaminohexanoic acid 5,6-aminomutase (DAHAM)
   D-lysine <=> 2,5-Diaminohexanoate  (cytosol)
   Genes: WP_000045277.1

13. dihydrodipicolinate synthase (DHDPS), EC 4.3.3.7
   L-Aspartate 4-semialdehyde + Pyruvate => 2,3-Dihydrodipicolinate + 2 H2O + H+  (cytosol)

14. Dihydrodipicolinate reductase (NADPH), reversible (DHDPRyr), EC 1.3.1.26
   2,3-Dihydrodipicolinate + H+ + NADPH <=> NADP+ + 2,3,4,5-Tetrahydrodipicolinate  (cytosol)

15. tetrahydrodipicolinate succinylase (THDPS), EC 2.3.1.117
   H2O + Succinyl-CoA + 2,3,4,5-Tetrahydrodipicolinate => CoA + N-Succinyl-2-L-amino-6-oxoheptanedioate  (cytosol)
   Genes: (ECOA_RS06035 or WP_001186649.1) or (WP_001186649.1 or ECOA_RS06035)

16. HMR 6975 (HMR_6975), EC 2.1.1.43
   S-Adenosyl-L-methionine + Peptidyl-L-lysine => Protein N6-Methyl-L-Lysine + S-Adenosyl-L-homocysteine  (cytosol)
   Genes: ECOA_RS14620

17. S-Adenosyl-L-Methionine:Cytochrome-C-L-Lysine N6-Methyltransferase (HMR_6976), EC 2.1.1.43
   Protein N6-Methyl-L-Lysine + S-Adenosyl-L-methionine => Protein N6,N6-dimethyl-L-lysine + S-Adenosyl-L-homocysteine  (cytosol)
   Genes: ECOA_RS14620

18. L-2-Amino-6-oxopimelate conversion to 2,3,4,5-Tetrahydrodipicolinate (spontaneous) (L2A6ODs)
   L-2-Amino-6-oxopimelate => H2O + H+ + 2,3,4,5-Tetrahydrodipicolinate  (cytosol)

19. succinyl-diaminopimelate desuccinylase (SDPDS), EC 3.5.1.18
   H2O + N-Succinyl-LL-2,6-diaminoheptanedioate => LL-2,6-Diaminoheptanedioate + Succinate  (cytosol)
   Genes: ECOA_RS16775

20. diaminopimelate epimerase (DAPE), EC 5.1.1.7
   LL-2,6-Diaminoheptanedioate <=> meso-2,6-Diaminoheptanedioate  (cytosol)
   Genes: ECOA_RS23695 or WP_001160654.1

21. diaminopimelate decarboxylase (DAPDC), EC 4.1.1.20
   meso-2,6-Diaminoheptanedioate + H+ => CO2 + L-lysine  (cytosol)
   Genes: ECOA_RS04775 or WP_001120698.1